A KEGG organism pathway
Organism: Acinetobacter baumannii BJAB0715 (Prokaryotes > Bacteria > other Gammaproteobacteria > Acinetobacter) (part 1 of 2)
Projected from a reference pathway through KEGG orthologs, so not all of it need apply to this organism.

## Reaction sequence 1
1) Benzoate <=> (1R,6S)-1,6-Dihydroxycyclohexa-2,4-diene-1-carboxylate. Benzoate + NADH + H+ + Oxygen <=> (1R,6S)-1,6-Dihydroxycyclohexa-2,4-diene-1-carboxylate + NAD+ (R05621, EC 1.14.12.10). Catalysed by benzoate/toluate 1,2-dioxygenase subunit alpha: BJAB0715_01374; benzoate/toluate 1,2-dioxygenase subunit beta: BJAB0715_01373; benzoate/toluate 1,2-dioxygenase reductase component: BJAB0715_01372.
2) (1R,6S)-1,6-Dihydroxycyclohexa-2,4-diene-1-carboxylate <=> Catechol. (1R,6S)-1,6-Dihydroxycyclohexa-2,4-diene-1-carboxylate + NAD+ <=> Catechol + NADH + CO2 + H+ (R00813, EC 1.3.1.25). Catalysed by dihydroxycyclohexadiene carboxylate dehydrogenase: BJAB0715_01371.
3) New starting compound: Toluate <=> cis-1,2-Dihydroxy-4-methylcyclohexa-3,5-diene-1-carboxylate. Toluate + Oxygen + NADH + H+ <=> cis-1,2-Dihydroxy-4-methylcyclohexa-3,5-diene-1-carboxylate + NAD+ (R05290, EC 1.14.12.-). Catalysed by benzoate/toluate 1,2-dioxygenase subunit alpha: BJAB0715_01374; benzoate/toluate 1,2-dioxygenase subunit beta: BJAB0715_01373; benzoate/toluate 1,2-dioxygenase reductase component: BJAB0715_01372.
4) cis-1,2-Dihydroxy-4-methylcyclohexa-3,5-diene-1-carboxylate <=> 4-Methylcatechol. cis-1,2-Dihydroxy-4-methylcyclohexa-3,5-diene-1-carboxylate + NAD+ <=> 4-Methylcatechol + CO2 + NADH + H+ (R05292, EC 1.3.1.67). Catalysed by dihydroxycyclohexadiene carboxylate dehydrogenase: BJAB0715_01371.
5) New starting compound: o-Toluate <=> 1,2-Dihydroxy-6-methylcyclohexa-3,5-dienecarboxylate. o-Toluate + Oxygen + NADH + H+ <=> 1,2-Dihydroxy-6-methylcyclohexa-3,5-dienecarboxylate + NAD+ (R05428, EC 1.14.12.-). Catalysed by benzoate/toluate 1,2-dioxygenase subunit alpha: BJAB0715_01374; benzoate/toluate 1,2-dioxygenase subunit beta: BJAB0715_01373; benzoate/toluate 1,2-dioxygenase reductase component: BJAB0715_01372.
6) 1,2-Dihydroxy-6-methylcyclohexa-3,5-dienecarboxylate <=> 2,3-Dihydroxytoluene. 1,2-Dihydroxy-6-methylcyclohexa-3,5-dienecarboxylate + NAD+ <=> 2,3-Dihydroxytoluene + NADH + CO2 + H+ (R05314, EC 1.3.1.68). Catalysed by dihydroxycyclohexadiene carboxylate dehydrogenase: BJAB0715_01371.
7) New starting compound: m-Methylbenzoate <=> 1,6-Dihydroxy-5-methylcyclohexa-2,4-dienecarboxylate. m-Methylbenzoate + NADH + Oxygen + H+ <=> 1,6-Dihydroxy-5-methylcyclohexa-2,4-dienecarboxylate + NAD+ (R05665, EC 1.14.12.-). Catalysed by benzoate/toluate 1,2-dioxygenase subunit alpha: BJAB0715_01374; benzoate/toluate 1,2-dioxygenase subunit beta: BJAB0715_01373; benzoate/toluate 1,2-dioxygenase reductase component: BJAB0715_01372.
8) 1,6-Dihydroxy-5-methylcyclohexa-2,4-dienecarboxylate <=> 2,3-Dihydroxytoluene. 1,6-Dihydroxy-5-methylcyclohexa-2,4-dienecarboxylate + NAD+ <=> 2,3-Dihydroxytoluene + CO2 + NADH + H+ (R05309, EC 1.3.1.-). Catalysed by dihydroxycyclohexadiene carboxylate dehydrogenase: BJAB0715_01371.

## Reaction sequence 2
1) Oxaloacetate + Propanoyl-CoA <=> 2-Methylcitrate. 2-Methylcitrate + CoA <=> Propanoyl-CoA + Oxaloacetate + H2O (R00931, EC 2.3.3.5). Catalysed by 2-methylcitrate synthase: BJAB0715_00123.
2) 2-Methylcitrate <=> 2-Methyl-trans-aconitate. 2-Methylcitrate <=> 2-Methyl-trans-aconitate + H2O (R11263, EC 4.2.1.117). Catalysed by 2-methylcitrate dehydratase (2-methyl-trans-aconitate forming): BJAB0715_00124.
3) 2-Methyl-trans-aconitate <=> (Z)-But-2-ene-1,2,3-tricarboxylate (R11264, EC 5.3.3.-). Catalysed by 2-methylaconitate isomerase: BJAB0715_03141.
4) (Z)-But-2-ene-1,2,3-tricarboxylate <=> (2S,3R)-3-Hydroxybutane-1,2,3-tricarboxylate. (2S,3R)-3-Hydroxybutane-1,2,3-tricarboxylate <=> (Z)-But-2-ene-1,2,3-tricarboxylate + H2O (R04425, EC 4.2.1.99). Catalysed by aconitate hydratase 2 / 2-methylisocitrate dehydratase: BJAB0715_02438; aconitate hydratase A / 2-methylisocitrate dehydratase: BJAB0715_00601.
5) (2S,3R)-3-Hydroxybutane-1,2,3-tricarboxylate <=> Succinate. (2S,3R)-3-Hydroxybutane-1,2,3-tricarboxylate <=> Pyruvate + Succinate (R00409, EC 4.1.3.30). Catalysed by isocitrate/methylisocitrate lyase: BJAB0715_01121; methylisocitrate lyase: BJAB0715_00122.
6) Succinate <=> Fumarate. Quinone + Succinate <=> Hydroquinone + Fumarate (R02164, EC 1.3.5.1). Catalysed by succinate dehydrogenase flavoprotein subunit: BJAB0715_03086; succinate dehydrogenase iron-sulfur subunit: BJAB0715_03085; succinate dehydrogenase cytochrome b subunit: BJAB0715_03088; succinate dehydrogenase membrane anchor subunit: BJAB0715_03087.
7) Fumarate <=> (S)-Malate. (S)-Malate <=> Fumarate + H2O (R01082, EC 4.2.1.2). Catalysed by fumarate hydratase, class I: BJAB0715_00521; fumarate hydratase, class II: BJAB0715_02262.
8) (S)-Malate <=> Oxaloacetate. (S)-Malate + NAD+ <=> Oxaloacetate + NADH + H+ (R00342, EC 1.1.1.37). Catalysed by malate dehydrogenase: BJAB0715_03375. Alternatively: (S)-Malate + Quinone <=> Oxaloacetate + Hydroquinone (R00361, EC 1.1.5.4). Catalysed by malate dehydrogenase (quinone): BJAB0715_01039.

## Reaction sequence 3
1) D-Fructose 6-phosphate + D-Glyceraldehyde 3-phosphate <=> D-Erythrose 4-phosphate + D-Xylulose 5-phosphate (R01067, EC 2.2.1.1). Catalysed by transketolase: BJAB0715_01750.
2) D-Erythrose 4-phosphate + D-Fructose 6-phosphate <=> Sedoheptulose 7-phosphate + D-Glyceraldehyde 3-phosphate. Sedoheptulose 7-phosphate + D-Glyceraldehyde 3-phosphate <=> D-Erythrose 4-phosphate + D-Fructose 6-phosphate (R08575, EC 2.2.1.2). Catalysed by transaldolase: BJAB0715_02316.
3) Sedoheptulose 7-phosphate + D-Glyceraldehyde 3-phosphate <=> D-Ribose 5-phosphate + D-Xylulose 5-phosphate (R01641, EC 2.2.1.1). Catalysed by transketolase: BJAB0715_01750.
4) D-Xylulose 5-phosphate <=> D-Ribulose 5-phosphate. D-Ribulose 5-phosphate <=> D-Xylulose 5-phosphate (R01529, EC 5.1.3.1). Catalysed by ribulose-phosphate 3-epimerase: BJAB0715_00694.
5) D-Ribulose 5-phosphate <=> D-Ribose 5-phosphate. D-Ribose 5-phosphate <=> D-Ribulose 5-phosphate (R01056, EC 5.3.1.6). Catalysed by ribose 5-phosphate isomerase A: BJAB0715_02175.

## Reaction sequence 4
1) Catechol <=> cis,cis-Muconate. Catechol + Oxygen <=> cis,cis-Muconate (R00817, EC 1.13.11.1). Catalysed by catechol 1,2-dioxygenase: BJAB0715_02104.
2) cis,cis-Muconate <=> (S)-5-Oxo-2,5-dihydrofuran-2-acetate (R06989, EC 5.5.1.1). Catalysed by muconate cycloisomerase: BJAB0715_02102.
3) (S)-5-Oxo-2,5-dihydrofuran-2-acetate <=> 2-Oxo-2,3-dihydrofuran-5-acetate (R06990, EC 5.3.3.4). Catalysed by muconolactone D-isomerase: BJAB0715_02103.
4) 2-Oxo-2,3-dihydrofuran-5-acetate <=> 3-Oxoadipate. 2-Oxo-2,3-dihydrofuran-5-acetate + H2O <=> 3-Oxoadipate (R02991, EC 3.1.1.24). Catalysed by 3-oxoadipate enol-lactonase: BJAB0715_02108, BJAB0715_02145.

## Reaction sequence 5
1) Anthranilate <=> Catechol. Anthranilate + Oxygen + NADH + H+ <=> Catechol + Ammonia + CO2 + NAD+ (R00823, EC 1.14.12.1). Catalysed by anthranilate 1,2-dioxygenase (deaminating, decarboxylating) large subunit: BJAB0715_01970; anthranilate 1,2-dioxygenase (deaminating, decarboxylating) small subunit: BJAB0715_01969; anthranilate 1,2-dioxygenase reductase component: BJAB0715_01968. Alternatively: Anthranilate + Oxygen + NADPH + H+ <=> Catechol + Ammonia + CO2 + NADP+ (R00825, EC 1.14.12.1). Catalysed by anthranilate 1,2-dioxygenase (deaminating, decarboxylating) large subunit: BJAB0715_01970; anthranilate 1,2-dioxygenase (deaminating, decarboxylating) small subunit: BJAB0715_01969; anthranilate 1,2-dioxygenase reductase component: BJAB0715_01968.

## Reaction sequence 6
1) Acetyl-CoA <=> Acetyl phosphate. Acetyl-CoA + Orthophosphate <=> CoA + Acetyl phosphate (R00230, EC 2.3.1.8). Catalysed by phosphate acetyltransferase: BJAB0715_00522.
2) Acetyl phosphate <=> Acetate. ATP + Acetate <=> ADP + Acetyl phosphate (R00315, EC 2.7.2.1). Catalysed by acetate kinase: BJAB0715_00523.

## Reaction sequence 7 (genes listed for only part of it)
1) CO2 + D-Ribulose 1,5-bisphosphate <=> 3-Phospho-D-glycerate. Reaction R00024. No gene is listed for this step.
2) 3-Phospho-D-glycerate <=> 3-Phospho-D-glyceroyl phosphate. ATP + 3-Phospho-D-glycerate <=> ADP + 3-Phospho-D-glyceroyl phosphate (R01512, EC 2.7.2.3). Catalysed by phosphoglycerate kinase: BJAB0715_01774.
3) 3-Phospho-D-glyceroyl phosphate <=> D-Glyceraldehyde 3-phosphate. D-Glyceraldehyde 3-phosphate + Orthophosphate + NAD+ <=> 3-Phospho-D-glyceroyl phosphate + NADH + H+ (R01061, EC 1.2.1.12). Catalysed by glyceraldehyde 3-phosphate dehydrogenase (phosphorylating): BJAB0715_01336, BJAB0715_02906.
4) D-Glyceraldehyde 3-phosphate <=> Glycerone phosphate (R01015, EC 5.3.1.1). Catalysed by triosephosphate isomerase (TIM): BJAB0715_00371.
5) D-Glyceraldehyde 3-phosphate + Glycerone phosphate <=> D-Fructose 1,6-bisphosphate. D-Fructose 1,6-bisphosphate <=> Glycerone phosphate + D-Glyceraldehyde 3-phosphate (R01068, EC 4.1.2.13). Catalysed by fructose-bisphosphate aldolase, class II: BJAB0715_01776.
6) D-Fructose 1,6-bisphosphate <=> D-Fructose 6-phosphate. D-Fructose 1,6-bisphosphate + H2O <=> D-Fructose 6-phosphate + Orthophosphate (R00762, EC 3.1.3.11). Catalysed by fructose-1,6-bisphosphatase I: BJAB0715_02968.
7) D-Fructose 6-phosphate + D-Glyceraldehyde 3-phosphate <=> D-Erythrose 4-phosphate + D-Xylulose 5-phosphate. Reaction R01067 (BJAB0715_01750), as in step 1 of reaction sequence 3.
8) D-Erythrose 4-phosphate + Glycerone phosphate <=> Sedoheptulose 1,7-bisphosphate. Sedoheptulose 1,7-bisphosphate <=> Glycerone phosphate + D-Erythrose 4-phosphate (R01829, EC 4.1.2.13). Catalysed by fructose-bisphosphate aldolase, class II: BJAB0715_01776.
9) From the product of step 7: D-Erythrose 4-phosphate + D-Fructose 6-phosphate <=> Sedoheptulose 7-phosphate + D-Glyceraldehyde 3-phosphate. Reaction R08575 (BJAB0715_02316), as in step 2 of reaction sequence 3.
10) From the product of step 8: Sedoheptulose 1,7-bisphosphate <=> Sedoheptulose 7-phosphate. Reaction R01845. No gene is listed for this step.
11) Sedoheptulose 7-phosphate + D-Glyceraldehyde 3-phosphate <=> D-Ribose 5-phosphate + D-Xylulose 5-phosphate. Reaction R01641 (BJAB0715_01750), as in step 3 of reaction sequence 3.
12) D-Ribose 5-phosphate <=> D-Ribulose 5-phosphate. Reaction R01056 (BJAB0715_02175), as in step 5 of reaction sequence 3.
13) From the product of step 11: D-Xylulose 5-phosphate <=> D-Ribulose 5-phosphate. Reaction R01529 (BJAB0715_00694), as in step 4 of reaction sequence 3.
14) D-Ribulose 5-phosphate <=> D-Ribulose 1,5-bisphosphate. Reaction R01523. No gene is listed for this step.

## Reaction sequence 8 (genes listed for only part of it)
1) Acetyl-CoA <=> Pyruvate. Reaction R01196 or R10866. No gene is listed for this step.
2) Pyruvate <=> Phosphoenolpyruvate. ATP + Pyruvate + H2O <=> AMP + Phosphoenolpyruvate + Orthophosphate (R00199, EC 2.7.9.2). Catalysed by pyruvate, water dikinase: BJAB0715_02549.
3) Phosphoenolpyruvate <=> Oxaloacetate. Orthophosphate + Oxaloacetate <=> H2O + Phosphoenolpyruvate + CO2 (R00345, EC 4.1.1.31). Catalysed by phosphoenolpyruvate carboxylase: BJAB0715_03836.
4) Oxaloacetate <=> (S)-Malate. Reaction R00342 (BJAB0715_03375), as in step 8 of reaction sequence 2.
5) (S)-Malate <=> Fumarate. Reaction R01082 (BJAB0715_00521, BJAB0715_02262), as in step 7 of reaction sequence 2.
6) Fumarate <=> Succinate. Reaction R02164 (BJAB0715_03086, BJAB0715_03085, BJAB0715_03088, BJAB0715_03087), as in step 6 of reaction sequence 2.
7) Succinate <=> Succinyl-CoA. ATP + Succinate + CoA <=> ADP + Orthophosphate + Succinyl-CoA (R00405, EC 6.2.1.5). Catalysed by succinyl-CoA synthetase alpha subunit: BJAB0715_03079; succinyl-CoA synthetase beta subunit: BJAB0715_03080.
8) Succinyl-CoA <=> 2-Oxoglutarate. Reaction R01197. No gene is listed for this step.
9) 2-Oxoglutarate <=> Isocitrate. Isocitrate + NADP+ <=> 2-Oxoglutarate + CO2 + NADPH + H+ (R00267, EC 1.1.1.42). Catalysed by isocitrate dehydrogenase: BJAB0715_02867, BJAB0715_02870.
10) Isocitrate <=> cis-Aconitate. Isocitrate <=> cis-Aconitate + H2O (R01900, EC 4.2.1.3). Catalysed by aconitate hydratase 2 / 2-methylisocitrate dehydratase: BJAB0715_02438; aconitate hydratase A / 2-methylisocitrate dehydratase: BJAB0715_00601.
11) cis-Aconitate <=> Citrate. Citrate <=> cis-Aconitate + H2O (R01325, EC 4.2.1.3). Catalysed by aconitate hydratase 2 / 2-methylisocitrate dehydratase: BJAB0715_02438; aconitate hydratase A / 2-methylisocitrate dehydratase: BJAB0715_00601.
12) Citrate <=> (3S)-Citryl-CoA. Reaction R01322. No gene is listed for this step.
13) (3S)-Citryl-CoA <=> Oxaloacetate + Acetyl-CoA. Reaction R00354. No gene is listed for this step.

## Reaction sequence 9
1) Phenylacetic acid <=> Phenylacetyl-CoA. ATP + Phenylacetic acid + CoA <=> AMP + Diphosphate + Phenylacetyl-CoA (R02539, EC 6.2.1.30). Catalysed by phenylacetate-CoA ligase: BJAB0715_01528.
2) Phenylacetyl-CoA <=> 2-(1,2-Epoxy-1,2-dihydrophenyl)acetyl-CoA. Phenylacetyl-CoA + Oxygen + NADPH + H+ <=> 2-(1,2-Epoxy-1,2-dihydrophenyl)acetyl-CoA + H2O + NADP+ (R09838, EC 1.14.13.149). Catalysed by ring-1,2-phenylacetyl-CoA epoxidase subunit PaaA: BJAB0715_01519; ring-1,2-phenylacetyl-CoA epoxidase subunit PaaB: BJAB0715_01520; ring-1,2-phenylacetyl-CoA epoxidase subunit PaaC: BJAB0715_01521; ring-1,2-phenylacetyl-CoA epoxidase subunit PaaD: BJAB0715_01522; ring-1,2-phenylacetyl-CoA epoxidase subunit PaaE: BJAB0715_01523.
3) 2-(1,2-Epoxy-1,2-dihydrophenyl)acetyl-CoA <=> 2-Oxepin-2(3H)-ylideneacetyl-CoA (R09837, EC 5.3.3.18). Catalysed by 2-(1,2-epoxy-1,2-dihydrophenyl)acetyl-CoA isomerase: BJAB0715_01525.
4) 2-Oxepin-2(3H)-ylideneacetyl-CoA <=> 3-Oxo-5,6-dehydrosuberyl-CoA semialdehyde. 2-Oxepin-2(3H)-ylideneacetyl-CoA + H2O <=> 3-Oxo-5,6-dehydrosuberyl-CoA semialdehyde (R09836, EC 3.3.2.12). Catalysed by oxepin-CoA hydrolase / 3-oxo-5,6-dehydrosuberyl-CoA semialdehyde dehydrogenase: BJAB0715_01518.
5) 3-Oxo-5,6-dehydrosuberyl-CoA semialdehyde <=> 3-Oxo-5,6-dehydrosuberyl-CoA. 3-Oxo-5,6-dehydrosuberyl-CoA semialdehyde + NADP+ + H2O <=> 3-Oxo-5,6-dehydrosuberyl-CoA + NADPH + H+ (R09820, EC 1.2.1.91). Catalysed by oxepin-CoA hydrolase / 3-oxo-5,6-dehydrosuberyl-CoA semialdehyde dehydrogenase: BJAB0715_01518.
6) 3-Oxo-5,6-dehydrosuberyl-CoA <=> 5-Carboxy-2-pentenoyl-CoA. 3-Oxo-5,6-dehydrosuberyl-CoA + CoA <=> 5-Carboxy-2-pentenoyl-CoA + Acetyl-CoA (R09839, EC 2.3.1.223). Catalysed by 2-(1,2-epoxy-1,2-dihydrophenyl)acetyl-CoA isomerase: BJAB0715_01525.
7) 5-Carboxy-2-pentenoyl-CoA <=> (3S)-3-Hydroxyadipyl-CoA. 5-Carboxy-2-pentenoyl-CoA + H2O <=> (3S)-3-Hydroxyadipyl-CoA (R06942, EC 4.2.1.17). Catalysed by enoyl-CoA hydratase: BJAB0715_00154, BJAB0715_01524, BJAB0715_01576; 3-hydroxyacyl-CoA dehydrogenase / enoyl-CoA hydratase / 3-hydroxybutyryl-CoA epimerase: BJAB0715_03253; 3-hydroxyacyl-CoA dehydrogenase / enoyl-CoA hydratase / 3-hydroxybutyryl-CoA epimerase / enoyl-CoA isomerase: BJAB0715_00348.
8) (3S)-3-Hydroxyadipyl-CoA <=> 3-Oxoadipyl-CoA. (3S)-3-Hydroxyadipyl-CoA + NAD+ <=> 3-Oxoadipyl-CoA + NADH + H+ (R06941, EC 1.1.1.157, 1.1.1.35). Catalysed by 3-hydroxybutyryl-CoA dehydrogenase: BJAB0715_01526, BJAB0715_01574; 3-hydroxyacyl-CoA dehydrogenase / enoyl-CoA hydratase / 3-hydroxybutyryl-CoA epimerase: BJAB0715_03253; 3-hydroxyacyl-CoA dehydrogenase / enoyl-CoA hydratase / 3-hydroxybutyryl-CoA epimerase / enoyl-CoA isomerase: BJAB0715_00348.
9) 3-Oxoadipyl-CoA <=> Succinyl-CoA. Succinyl-CoA + Acetyl-CoA <=> CoA + 3-Oxoadipyl-CoA (R00829, EC 2.3.1.16, 2.3.1.174). Catalysed by acetyl-CoA acyltransferase: BJAB0715_00347; 3-oxoadipyl-CoA thiolase: BJAB0715_01527, BJAB0715_02107, BJAB0715_02147.

## Reaction sequence 10 (genes listed for only part of it)
1) beta-D-Glucose 6-phosphate <=> D-Glucono-1,5-lactone 6-phosphate. Reaction R02736 or R10907. No gene is listed for this step.
2) D-Glucono-1,5-lactone 6-phosphate <=> 6-Phospho-D-gluconate. D-Glucono-1,5-lactone 6-phosphate + H2O <=> 6-Phospho-D-gluconate (R02035, EC 3.1.1.31). Catalysed by 6-phosphogluconolactonase: BJAB0715_02301.
3) 6-Phospho-D-gluconate <=> D-Ribulose 5-phosphate. Reaction R01528 or R10221. No gene is listed for this step.
4) D-Ribulose 5-phosphate <=> D-Xylulose 5-phosphate. Reaction R01529 (BJAB0715_00694), as in step 4 of reaction sequence 3.
5) From the product of step 3: D-Ribulose 5-phosphate <=> D-Ribose 5-phosphate. Reaction R01056 (BJAB0715_02175), as in step 5 of reaction sequence 3.
6) D-Ribose 5-phosphate + D-Xylulose 5-phosphate <=> Sedoheptulose 7-phosphate + D-Glyceraldehyde 3-phosphate. Reaction R01641 (BJAB0715_01750), as in step 3 of reaction sequence 3.
7) Sedoheptulose 7-phosphate + D-Glyceraldehyde 3-phosphate <=> D-Erythrose 4-phosphate + D-Fructose 6-phosphate. Reaction R08575 (BJAB0715_02316), as in step 2 of reaction sequence 3.
8) D-Erythrose 4-phosphate + D-Xylulose 5-phosphate <=> D-Fructose 6-phosphate + D-Glyceraldehyde 3-phosphate. Reaction R01067 (BJAB0715_01750), as in step 1 of reaction sequence 3.
9) D-Fructose 6-phosphate <=> alpha-D-Glucose 6-phosphate. alpha-D-Glucose 6-phosphate <=> D-Fructose 6-phosphate (R13199, EC 5.3.1.9). Catalysed by glucose-6-phosphate isomerase: BJAB0715_00113.
10) alpha-D-Glucose 6-phosphate <=> beta-D-Glucose 6-phosphate (R02739, EC 5.3.1.9). Catalysed by glucose-6-phosphate isomerase: BJAB0715_00113.

## Reaction sequence 11 (genes listed for only part of it)
1) L-Aspartate <=> 4-Phospho-L-aspartate. ATP + L-Aspartate <=> ADP + 4-Phospho-L-aspartate (R00480, EC 2.7.2.4). Catalysed by aspartate kinase: BJAB0715_01334.
2) 4-Phospho-L-aspartate <=> L-Aspartate 4-semialdehyde. L-Aspartate 4-semialdehyde + Orthophosphate + NADP+ <=> 4-Phospho-L-aspartate + NADPH + H+ (R02291, EC 1.2.1.11). Catalysed by aspartate-semialdehyde dehydrogenase: BJAB0715_00466.
3) L-Aspartate 4-semialdehyde <=> L-2,4-Diaminobutanoate. L-Glutamate + L-Aspartate 4-semialdehyde <=> 2-Oxoglutarate + L-2,4-Diaminobutanoate (R06977, EC 2.6.1.76). Catalysed by diaminobutyrate-2-oxoglutarate transaminase: BJAB0715_02841.
4) L-2,4-Diaminobutanoate <=> N(gamma)-Acetyldiaminobutyrate. Reaction R06978. No gene is listed for this step.
5) N(gamma)-Acetyldiaminobutyrate <=> Ectoine. Reaction R06979. No gene is listed for this step.

## Reaction sequence 12 (genes listed for only part of it)
1) beta-D-Glucose 6-phosphate <=> D-Glucono-1,5-lactone 6-phosphate. Reaction R02736. No gene is listed for this step.
2) D-Glucono-1,5-lactone 6-phosphate <=> 6-Phospho-D-gluconate. Reaction R02035 (BJAB0715_02301), as in step 2 of reaction sequence 10.
3) 6-Phospho-D-gluconate <=> 2-Dehydro-3-deoxy-6-phospho-D-gluconate. 6-Phospho-D-gluconate <=> 2-Dehydro-3-deoxy-6-phospho-D-gluconate + H2O (R02036, EC 4.2.1.12). Catalysed by phosphogluconate dehydratase: BJAB0715_00524.
4) 2-Dehydro-3-deoxy-6-phospho-D-gluconate <=> D-Glyceraldehyde 3-phosphate + Pyruvate (R05605, EC 4.1.2.14). Catalysed by 2-dehydro-3-deoxyphosphogluconate aldolase / (4S)-4-hydroxy-2-oxoglutarate aldolase: BJAB0715_00525.

## Reaction sequence 13 (genes listed for only part of it)
1) Sulfate <=> Adenylyl sulfate. ATP + Sulfate <=> Diphosphate + Adenylyl sulfate (R00529, EC 2.7.7.4). Catalysed by sulfate adenylyltransferase subunit 1: BJAB0715_01115; sulfate adenylyltransferase subunit 2: BJAB0715_01114.
2) Adenylyl sulfate <=> 3'-Phosphoadenylyl sulfate. Reaction R00509. No gene is listed for this step.
3) 3'-Phosphoadenylyl sulfate <=> Sulfite. Thioredoxin + 3'-Phosphoadenylyl sulfate <=> Thioredoxin disulfide + Sulfite + Adenosine 3',5'-bisphosphate (R02021, EC 1.8.4.8). Catalysed by phosphoadenosine phosphosulfate reductase: BJAB0715_03176.
4) Sulfite <=> Hydrogen sulfide. Hydrogen sulfide + 3 NADP+ + 3 H2O <=> Sulfite + 3 NADPH + 3 H+ (R00858, EC 1.8.1.2). Catalysed by sulfite reductase (NADPH) flavoprotein alpha-component: BJAB0715_03202; sulfite reductase (NADPH) hemoprotein beta-component: BJAB0715_03246.

## Reaction sequence 14
1) Nitrate <=> Nitrite. Nitrite + Acceptor + H2O <=> Nitrate + Reduced acceptor (R00798, EC 1.7.99.-). Catalysed by assimilatory nitrate reductase catalytic subunit: BJAB0715_02278.
2) Nitrite <=> Ammonia. Ammonia + 3 NAD+ + 2 H2O <=> Nitrite + 3 NADH + 3 H+ (R00787, EC 1.7.1.15, 1.7.1.4). Catalysed by nitrite reductase (NADH) large subunit: BJAB0715_02280; nitrite reductase [NAD(P)H] large subunit: BJAB0715_02279. Alternatively: Ammonia + 3 NADP+ + 2 H2O <=> Nitrite + 3 NADPH + 3 H+ (R00789, EC 1.7.1.4). Catalysed by nitrite reductase [NAD(P)H] large subunit: BJAB0715_02279.

## Reaction sequence 15 (genes listed for only part of it)
1) S,S-Dimethyl-beta-propiothetin <=> 3-(Methylthio)propanoate. Reaction R10333. No gene is listed for this step.
2) 3-(Methylthio)propanoate <=> 3-(Methylthio)propanoyl-CoA. ATP + 3-(Methylthio)propanoate + CoA <=> AMP + Diphosphate + 3-(Methylthio)propanoyl-CoA (R10820, EC 6.2.1.44). Catalysed by 3-(methylthio)propionyl---CoA ligase: BJAB0715_00633.
3) 3-(Methylthio)propanoyl-CoA <=> 3-(Methylthio)acryloyl-CoA. 3-(Methylthio)propanoyl-CoA + Acceptor <=> 3-(Methylthio)acryloyl-CoA + Reduced acceptor (R11130, EC 1.3.99.41). Catalysed by 3-(methylsulfanyl)propanoyl-CoA dehydrogenase: BJAB0715_03285, BJAB0715_03286, BJAB0715_03465.
4) 3-(Methylthio)acryloyl-CoA <=> Methanethiol + Acetaldehyde. Reaction R10936. No gene is listed for this step.

## Further reactions
  Acetyl-CoA <=> Malonyl-CoA. ATP + Acetyl-CoA + HCO3- <=> ADP + Orthophosphate + Malonyl-CoA (R00742, EC 6.4.1.2). Catalysed by acetyl-CoA carboxylase, biotin carboxylase subunit: BJAB0715_02287; acetyl-CoA carboxylase carboxyl transferase subunit alpha: BJAB0715_00652; acetyl-CoA carboxylase carboxyl transferase subunit beta: BJAB0715_03267; acetyl-CoA carboxylase biotin carboxyl carrier protein: BJAB0715_02286; acetyl-CoA/propionyl-CoA/long-chain acyl-CoA carboxylase, biotin carboxylase, biotin carboxyl carrier protein: BJAB0715_01446.
  3-Hydroxypropionyl-CoA <=> Propenoyl-CoA. 3-Hydroxypropionyl-CoA <=> Propenoyl-CoA + H2O (R03045, EC 4.2.1.17). Catalysed by enoyl-CoA hydratase: BJAB0715_00154, BJAB0715_01524, BJAB0715_01576; 3-hydroxyacyl-CoA dehydrogenase / enoyl-CoA hydratase / 3-hydroxybutyryl-CoA epimerase: BJAB0715_03253; 3-hydroxyacyl-CoA dehydrogenase / enoyl-CoA hydratase / 3-hydroxybutyryl-CoA epimerase / enoyl-CoA isomerase: BJAB0715_00348.
  Propanoyl-CoA <=> (S)-Methylmalonyl-CoA. ATP + Propanoyl-CoA + HCO3- <=> ADP + Orthophosphate + (S)-Methylmalonyl-CoA (R01859, EC 6.4.1.3). Catalysed by acetyl-CoA/propionyl-CoA/long-chain acyl-CoA carboxylase, biotin carboxylase, biotin carboxyl carrier protein: BJAB0715_01446.
  Crotonoyl-CoA <=> (S)-3-Hydroxybutanoyl-CoA. (S)-3-Hydroxybutanoyl-CoA <=> Crotonoyl-CoA + H2O (R03026, EC 4.2.1.17). Catalysed by enoyl-CoA hydratase: BJAB0715_00154, BJAB0715_01524, BJAB0715_01576; 3-hydroxyacyl-CoA dehydrogenase / enoyl-CoA hydratase / 3-hydroxybutyryl-CoA epimerase: BJAB0715_03253; 3-hydroxyacyl-CoA dehydrogenase / enoyl-CoA hydratase / 3-hydroxybutyryl-CoA epimerase / enoyl-CoA isomerase: BJAB0715_00348.
  (S)-3-Hydroxybutanoyl-CoA <=> Acetoacetyl-CoA. (S)-3-Hydroxybutanoyl-CoA + NAD+ <=> Acetoacetyl-CoA + NADH + H+ (R01975, EC 1.1.1.35). Catalysed by 3-hydroxyacyl-CoA dehydrogenase / enoyl-CoA hydratase / 3-hydroxybutyryl-CoA epimerase: BJAB0715_03253; 3-hydroxyacyl-CoA dehydrogenase / enoyl-CoA hydratase / 3-hydroxybutyryl-CoA epimerase / enoyl-CoA isomerase: BJAB0715_00348.
  Acetoacetyl-CoA <=> Acetyl-CoA. 2 Acetyl-CoA <=> CoA + Acetoacetyl-CoA (R00238, EC 2.3.1.16, 2.3.1.9). Catalysed by acetyl-CoA C-acetyltransferase: BJAB0715_01951, BJAB0715_02313, BJAB0715_03242, BJAB0715_03252; acetyl-CoA acyltransferase: BJAB0715_00347.
  Oxaloacetate + Acetyl-CoA <=> Citrate. Citrate + CoA <=> Acetyl-CoA + H2O + Oxaloacetate (R00351, EC 2.3.3.1, 2.3.3.5). Catalysed by citrate synthase: BJAB0715_03089; 2-methylcitrate synthase: BJAB0715_00123.
  Isocitrate <=> Oxalosuccinate. Isocitrate + NADP+ <=> Oxalosuccinate + NADPH + H+ (R01899, EC 1.1.1.42). Catalysed by isocitrate dehydrogenase: BJAB0715_02867, BJAB0715_02870.
  Oxalosuccinate <=> 2-Oxoglutarate. Oxalosuccinate <=> 2-Oxoglutarate + CO2 (R00268, EC 1.1.1.42). Catalysed by isocitrate dehydrogenase: BJAB0715_02867, BJAB0715_02870.
  2-Oxoglutarate <=> L-Glutamate. L-Glutamate + NADP+ + H2O <=> 2-Oxoglutarate + Ammonia + NADPH + H+ (R00248, EC 1.4.1.13, 1.4.1.3, 1.4.1.4). Catalysed by glutamate dehydrogenase (NAD(P)+): BJAB0715_03490; glutamate dehydrogenase (NADP+): BJAB0715_01140; glutamate synthase (NADPH) large chain: BJAB0715_03543; glutamate synthase (NADPH) small chain: BJAB0715_03542.
  5-Oxopentanoate <=> Glutarate. 5-Oxopentanoate + NAD+ + H2O <=> Glutarate + NADH + H+ (R02401, EC 1.2.1.20). Catalysed by succinate-semialdehyde dehydrogenase / glutarate-semialdehyde dehydrogenase: BJAB0715_00842, BJAB0715_03659.
  Glutarate <=> Glutaryl-CoA. Glutarate + Succinyl-CoA <=> Glutaryl-CoA + Succinate (R13035, EC 2.8.3.-). Catalysed by glutaryl-CoA transferase: BJAB0715_00709, BJAB0715_01567.
  Glutaryl-CoA <=> Crotonoyl-CoA. Glutaryl-CoA + Electron-transferring flavoprotein <=> Crotonoyl-CoA + Reduced electron-transferring flavoprotein + CO2 (R02488, EC 1.3.8.6). Catalysed by glutaryl-CoA dehydrogenase: BJAB0715_00707.
  L-Lysine <=> D-Lysine (R00460, EC 5.1.1.10). Catalysed by amino-acid racemase: BJAB0715_02584; amino-acid racemase: BJAB0715_01556.
  Glycine <=> L-Serine. 5,10-Methylenetetrahydrofolate + Glycine + H2O <=> Tetrahydrofolate + L-Serine (R00945, EC 2.1.2.1). Catalysed by glycine hydroxymethyltransferase: BJAB0715_02709.
  Hydroxypyruvate <=> D-Glycerate. D-Glycerate + NAD+ <=> Hydroxypyruvate + NADH + H+ (R01388, EC 1.1.1.81). Catalysed by glyoxylate/hydroxypyruvate/2-ketogluconate reductase: BJAB0715_02645.
  D-Glycerate <=> 2-Phospho-D-glycerate. D-Glycerate + ATP <=> 2-Phospho-D-glycerate + ADP (R08572, EC 2.7.1.165). Catalysed by glycerate 2-kinase: BJAB0715_03018.
  2-Phospho-D-glycerate <=> Phosphoenolpyruvate. 2-Phospho-D-glycerate <=> Phosphoenolpyruvate + H2O (R00658, EC 4.2.1.11). Catalysed by enolase 1/2/3: BJAB0715_02153.
  trans-Cinnamate <=> cis-3-(3-Carboxyethenyl)-3,5-cyclohexadiene-1,2-diol. trans-Cinnamate + Oxygen + NADH + H+ <=> cis-3-(3-Carboxyethenyl)-3,5-cyclohexadiene-1,2-diol + NAD+ (R06783, EC 1.14.12.19). Catalysed by 3-phenylpropionate/trans-cinnamate dioxygenase ferredoxin reductase component: BJAB0715_01064.
  Acetate <=> Acetyl-CoA. ATP + Acetate + CoA <=> AMP + Diphosphate + Acetyl-CoA (R00235, EC 6.2.1.1). Catalysed by acetyl-CoA synthetase: BJAB0715_00152, BJAB0715_02532, BJAB0715_03688.
  10-Formyltetrahydrofolate <=> 5,10-Methenyltetrahydrofolate. 5,10-Methenyltetrahydrofolate + H2O <=> 10-Formyltetrahydrofolate + H+ (R01655, EC 3.5.4.9). Catalysed by methylenetetrahydrofolate dehydrogenase (NADP+) / methenyltetrahydrofolate cyclohydrolase: BJAB0715_03051.
  5,10-Methenyltetrahydrofolate <=> 5,10-Methylenetetrahydrofolate. 5,10-Methylenetetrahydrofolate + NADP+ <=> 5,10-Methenyltetrahydrofolate + NADPH (R01220, EC 1.5.1.5). Catalysed by methylenetetrahydrofolate dehydrogenase (NADP+) / methenyltetrahydrofolate cyclohydrolase: BJAB0715_03051.
  5,10-Methylenetetrahydrofolate <=> 5-Methyltetrahydrofolate. 5-Methyltetrahydrofolate + NAD+ <=> 5,10-Methylenetetrahydrofolate + NADH + H+ (R07168, EC 1.5.1.54). Catalysed by methylenetetrahydrofolate reductase (NADH): BJAB0715_02017, BJAB0715_02741.
  (2R)-3-Sulfolactate <=> 3-Sulfopyruvate. (2R)-3-Sulfolactate + NAD+ <=> 3-Sulfopyruvate + NADH + H+ (R07136, EC 1.1.1.37). Catalysed by malate dehydrogenase: BJAB0715_03375.
  5-Carboxymethyl-2-hydroxymuconate <=> 5-Carboxy-2-oxohept-3-enedioate (R04379, EC 5.3.3.10). Catalysed by 5-carboxymethyl-2-hydroxymuconate isomerase: BJAB0715_02406.
  3-Oxopropanoate <=> Acetyl-CoA. 3-Oxopropanoate + CoA + NAD+ <=> Acetyl-CoA + CO2 + NADH + H+ (R00705, EC 1.2.1.18, 1.2.1.27). Catalysed by malonate-semialdehyde dehydrogenase (acetylating) / methylmalonate-semialdehyde dehydrogenase: BJAB0715_00150, BJAB0715_02634.
  3-Oxopropanoate <=> Acetyl-CoA. 3-Oxopropanoate + CoA + NADP+ <=> Acetyl-CoA + CO2 + NADPH + H+ (R00706, EC 1.2.1.18). Catalysed by malonate-semialdehyde dehydrogenase (acetylating) / methylmalonate-semialdehyde dehydrogenase: BJAB0715_00150, BJAB0715_02634.
  (S)-Malate <=> Pyruvate + CO2. (S)-Malate + NADP+ <=> Pyruvate + CO2 + NADPH + H+ (R00216, EC 1.1.1.40). Catalysed by malate dehydrogenase (oxaloacetate-decarboxylating)(NADP+): BJAB0715_02746.
  Acetaldehyde <=> Acetate. Acetaldehyde + NADP+ + H2O <=> Acetate + NADPH + H+ (R00711, EC 1.2.1.-). Catalysed by aldehyde dehydrogenase: BJAB0715_02411.
  Glycolate <=> Glyoxylate. Glycolate + NADP+ <=> Glyoxylate + NADPH + H+ (R00465, EC 1.1.1.79). Catalysed by glyoxylate/hydroxypyruvate/2-ketogluconate reductase: BJAB0715_02645.
  Succinate <=> Succinyl-CoA. Succinyl-CoA + Acetate <=> Acetyl-CoA + Succinate (R10343, EC 2.8.3.18). Catalysed by succinyl-CoA:acetate CoA-transferase: BJAB0715_03584.
  Fumarate + Acetoacetate <=> 4-Fumarylacetoacetate. Acetoacetate + Fumarate <=> 4-Fumarylacetoacetate + H2O (R01364, EC 3.7.1.2). Catalysed by fumarylacetoacetase: BJAB0715_03798.
  (S)-Malate <=> Glyoxylate. (S)-Malate + CoA <=> Acetyl-CoA + H2O + Glyoxylate (R00472, EC 2.3.3.9). Catalysed by malate synthase: BJAB0715_01811.
  Phosphonoacetaldehyde <=> Acetaldehyde. Phosphonoacetaldehyde + H2O <=> Acetaldehyde + Orthophosphate (R00747, EC 3.11.1.1). Catalysed by phosphonoacetaldehyde hydrolase: BJAB0715_01564.
  Pyruvate <=> Acetyl-CoA. Pyruvate + CoA + NAD+ <=> Acetyl-CoA + CO2 + NADH + H+ (R00209, EC 1.2.1.104). Catalysed by pyruvate dehydrogenase E1 component: BJAB0715_03708; dihydrolipoyl dehydrogenase: BJAB0715_01922, BJAB0715_03081, BJAB0715_03335; pyruvate dehydrogenase E2 component (dihydrolipoyllysine-residue acetyltransferase): BJAB0715_01921, BJAB0715_03707.
  Succinate semialdehyde <=> Succinate. Succinate semialdehyde + NAD+ + H2O <=> Succinate + NADH + H+ (R00713, EC 1.2.1.16). Catalysed by succinate-semialdehyde dehydrogenase / glutarate-semialdehyde dehydrogenase: BJAB0715_00842, BJAB0715_03659.
  Succinate semialdehyde <=> Succinate. Succinate semialdehyde + NADP+ + H2O <=> Succinate + NADPH + H+ (R00714, EC 1.2.1.16, 1.2.1.79). Catalysed by succinate-semialdehyde dehydrogenase / glutarate-semialdehyde dehydrogenase: BJAB0715_00842, BJAB0715_03659.
  (S)-3-Hydroxybutanoyl-CoA <=> Acetoacetyl-CoA. (S)-3-Hydroxybutanoyl-CoA + NADP+ <=> Acetoacetyl-CoA + NADPH + H+ (R01976, EC 1.1.1.157). Catalysed by 3-hydroxybutyryl-CoA dehydrogenase: BJAB0715_01526, BJAB0715_01574.
  4-Methylcatechol <=> 3-Methyl-cis,cis-hexadienedioate. 4-Methylcatechol + Oxygen <=> 3-Methyl-cis,cis-hexadienedioate (R05299, EC 1.13.11.1). Catalysed by catechol 1,2-dioxygenase: BJAB0715_02104.
  3-Methyl-cis,cis-hexadienedioate <=> 3-Methylmuconolactone (R09229, EC 5.5.1.1). Catalysed by muconate cycloisomerase: BJAB0715_02102.
  Oxaloacetate <=> Phosphoenolpyruvate. GTP + Oxaloacetate <=> GDP + Phosphoenolpyruvate + CO2 (R00431, EC 4.1.1.32). Catalysed by phosphoenolpyruvate carboxykinase (GTP): BJAB0715_03043.
  Oxaloacetate <=> Phosphoenolpyruvate. ITP + Oxaloacetate <=> IDP + Phosphoenolpyruvate + CO2 (R00726, EC 4.1.1.32). Catalysed by phosphoenolpyruvate carboxykinase (GTP): BJAB0715_03043.
  Adipyl-CoA <=> 5-Carboxy-2-pentenoyl-CoA. Adipyl-CoA + FAD <=> 5-Carboxy-2-pentenoyl-CoA + FADH2 (R06943, EC 1.3.99.-). Catalysed by acyl-CoA dehydrogenase: BJAB0715_01566, BJAB0715_01577.
  L-Glutamate <=> L-Glutamine. 2 L-Glutamate + NADP+ <=> L-Glutamine + 2-Oxoglutarate + NADPH + H+ (R00114, EC 1.4.1.13). Catalysed by glutamate synthase (NADPH) large chain: BJAB0715_03543; glutamate synthase (NADPH) small chain: BJAB0715_03542.
  L-Glutamate <=> 2-Oxoglutarate. L-Glutamate + NAD+ + H2O <=> 2-Oxoglutarate + Ammonia + NADH + H+ (R00243, EC 1.4.1.3). Catalysed by glutamate dehydrogenase (NAD(P)+): BJAB0715_03490.
  2-Oxoglutarate <=> Succinyl-CoA. 2-Oxoglutarate + CoA + NAD+ <=> Succinyl-CoA + CO2 + NADH + H+ (R08549, EC 1.2.1.105). Catalysed by 2-oxoglutarate dehydrogenase E1 component: BJAB0715_03083; dihydrolipoyl dehydrogenase: BJAB0715_01922, BJAB0715_03081, BJAB0715_03335; 2-oxoglutarate dehydrogenase E2 component (dihydrolipoamide succinyltransferase): BJAB0715_03082.
  4-Aminobutanoate <=> Succinate semialdehyde. 4-Aminobutanoate + 2-Oxoglutarate <=> Succinate semialdehyde + L-Glutamate (R01648, EC 2.6.1.19). Catalysed by 4-aminobutyrate aminotransferase: BJAB0715_03660.
  L-Glutamate <=> L-Glutamyl-tRNA(Glu). tRNA(Glu) + L-Glutamate + ATP <=> L-Glutamyl-tRNA(Glu) + Diphosphate + AMP (R05578, EC 6.1.1.17). Catalysed by glutamyl-tRNA synthetase: BJAB0715_03563.

The pathway described above: Microbial metabolism in diverse environments - Acinetobacter baumannii BJAB0715
KEGG pathway abab01120
Class: Pathway map
